Bacillus_megaterium_DSM319_SEED_model (yw595/SEED): Glycerolipid metabolism
Organism: Priestia megaterium
3 reactions and 16 genes.
The model file names no subsystems; reactions are grouped by the subsystem or pathway that their identifiers have in BiGG, VMH, KEGG or MetaCyc, so a group may be only a fragment of its pathway.

reaction | equation | compartment | EC | gene rule | PMID
rxn00615: ATP:glycerol 3-phosphotransferase | ATP + Glycerol ⇌ ADP + Glycerol-3-phosphate | cytosol | 2.7.1.30 | peg.464 | -
rxn00763: Glycerol:NAD+ oxidoreductase | NAD + Glycerol ⇌ NADH + H+ + D-Glyceraldehyde | cytosol | 1.1.1.2 | (peg.3643) or (peg.2603 and peg.2604) or (peg.2720) or (peg.1584) or (peg.3460) or (peg.452) or (peg.472) or (peg.3680) | -
rxn01286: D-Glyceraldehyde:NAD+ oxidoreductase | H2O + NAD + D-Glyceraldehyde ⇌ NADH + 2 H+ + Glycerate | cytosol | 1.2.1.3 | (peg.3358) or (peg.2043) or (peg.1937) or (peg.2166) or (peg.1473) or (peg.1116) | -

Genes: peg.464, peg.3358, peg.2043, peg.1937, peg.2166, peg.1473, peg.1116, peg.3643, peg.2603, peg.2604, peg.2720, peg.1584, peg.3460, peg.452, peg.472, peg.3680